Exchange and demand reactions in an organism or community that the file does not name
Subsystem of bin_25_unicycler (gzampieri/coco_paper), a genome-scale metabolic model of an organism or community that the file does not name. It holds 145 reactions.

Boundary reactions, extracellular space, both ways: D-Glucose; H2O; 2,3-diaminopropionate; Meso-2,6-Diaminoheptanedioate; H+; 3,4-Dihydroxybenzoate; L-Leucine; 3'-cmp; 3-Methylbutanoic acid; L-alanine-D-glutamate-meso-2,6-diaminoheptanedioate; 4-Aminobenzoate; L-Alanine; 4-Hydroxy-L-threonine; Chloride; 4-Aminobutanoate; Acetoacetate; Acetaldehyde; Acetate; Choline; Phosphate; Riboflavin; R Acetoin; Ammonium; Adenine; L-Malate; D-Alanyl-D-alanine; L-Asparagine; L-Cysteine; D-Alanine; L-Glutamine; Glycine; L-Threonine; L-Arginine; Cys-Gly; N-Acetyl-D-glucosamine(anhydrous)N-Acetylmuramic acid; D Arabinose; Fe3+; L-Lysine; Ornithine; L-Aspartate; Arsenite; Arsenate; Potassium; L-Proline; Methanol; Butanol; Butyrate (n-C4:0); Benzoate; Calcium; 1,5-Diaminopentane; Chorismate; Citrate; Magnesium; Mn2+; Co2+; Zinc; Succinate; Formate; CO2; Cu2+; O2; L-Cystathionine; L-Glutamate; Deoxycytidine; D-Lactate; Dimethyl sulfide; Dimethyl sulfoxide; Deoxyribose; D-Serine; Ethanol; H2; Fe2+; Folate; Fumarate; Glycerophosphoglycerol; D-Galactose; D-Galactarate; Galactitol; D-Glucuronate; Glycerol 3-phosphate; D-Glyceraldehyde; Glycine betaine; Glycerol; Guanine; Hydrogen sulfide; Protoheme; L-Histidine; 4-Hydroxyphenylacetate; Hypoxanthine; Indole 3 acetaldehyde; L-Isoleucine; Myo-Inositol; L-Lactate; D-Malate; Maltoheptaose; D-Mannose 1-phosphate; D-Mannose 6-phosphate; Two linked disacharide pentapeptide murein units (uncrosslinked, middle of chain); Two disacharide linked murein units, pentapeptide crosslinked tetrapeptide (A2pm->D-ala) (middle of chain); Two disacharide linked murein units, pentapeptide corsslinked tripeptide (A2pm->A2pm) (middle of chain); Three linked disacharide pentapeptide murein units (uncrosslinked, middle of chain); Three disacharide linked murein units (pentapeptide crosslinked tetrapeptide (A2pm->D-ala) tetrapeptide corsslinked tetrapeptide (A2pm->D-ala)) (middle of chain); Two disacharide linked murein units, tetrapeptide corsslinked tetrapeptide (A2pm->D-ala) (middle of chain); Three disacharide linked murein units (tetrapeptide crosslinked tetrapeptide (A2pm->D-ala) & tetrapeptide corsslinked tetrapeptide (A2pm->D-ala)) (middle of chain); Two linked disacharide pentapeptide and tetrapeptide murein units (uncrosslinked, middle of chain); Two linked disacharide tetrapeptide murein units (uncrosslinked, middle of chain); Two linked disacharide tetrapeptide and tripeptide murein units (uncrosslinked, middle of chain); Two linked disacharide pentapeptide and tripeptide murein units (uncrosslinked, middle of chain); Melibiose; L-Methionine; L Methionine S oxide; L methionine R oxide; Molybdate; Undecaprenyl-diphospho-N-acetylmuramoyl-(N-acetylglucosamine)-L-ala-D-glu-meso-2,6-diaminopimeloyl-D-ala-D-ala; Undecaprenyl diphosphate; Methanesulfonate; Nicotinamide; Nitrite; Nitrate; Undecaprenyl diphosphate galactose-rhamnose-mannose-abequose-acetyl; Propionate (n-C3:0); O-Phospho-L-serine; Pyruvate; Quinate; Sulfate; Urate; L-Valine; Raffinose; Spermidine; D-Ribose; Shikimate; Sulfite; Sulfur; Sucrose; L-tartrate; Thiamin; Toluene; Tetradecenoate (n-C14:1); Undecaprenyl phosphate; Uracil; L-Xylulose.

Boundary reactions, cytosol, leaves the system: 5'-deoxyribose; Bis-molybdopterin guanine dinucleotide; Lipoate (protein bound).

Boundary reactions, extracellular space, leaves the system: L-Phenylalanine.